Pathway: Carbon metabolism - Alistipes shahii
KEGG pathway ash01200
Organism: Alistipes shahii (Prokaryotes > Bacteria > Bacteroidota > Alistipes)
Genes are placed on KEGG's reference pathway by orthology. The organism may not use every step.
Class: Pathway map

Carbon metabolism is the most basic aspect of life. This map presents an overall view of central carbon metabolism, where the number of carbons is shown for each compound denoted by a circle, excluding a cofactor (CoA, CoM, THF, or THMPT) that is replaced by an asterisk. The map contains carbon utilization pathways of glycolysis (map00010), pentose phosphate pathway (map00030), and citrate cycle (map00020), and six known carbon fixation pathways (map00710 and map00720) as well as some pathways of methane metabolism (map00680). The six carbon fixation pathways are: (1) reductive pentose phosphate cycle (Calvin cycle) in plants and cyanobacteria that perform oxygenic photosynthesis, (2) reductive citrate cycle in photosynthetic green sulfur bacteria and some chemolithoautotrophs, (3) 3-hydroxypropionate bi-cycle in photosynthetic green nonsulfur bacteria, two variants of 4-hydroxybutyrate pathways in Crenarchaeota called (4) hydroxypropionate-hydroxybutyrate cycle and (5) dicarboxylate-hydroxybutyrate cycle, and (6) reductive acetyl-CoA pathway in methanogenic bacteria.

## Glycolysis (Embden-Meyerhof pathway), glucose => pyruvate (module M00001, complete in this genome)
1. alpha-D-Glucose => alpha-D-Glucose 6-phosphate. ATP + alpha-D-Glucose <=> ADP + alpha-D-Glucose 6-phosphate (R01786, EC 2.7.1.2). Catalysed by glucokinase: AL1_01930, AL1_08270, AL1_11040.
2. alpha-D-Glucose 6-phosphate <=> D-Fructose 6-phosphate (R13199, EC 5.3.1.9). Catalysed by glucose-6-phosphate isomerase: AL1_21660.
3. D-Fructose 6-phosphate => D-Fructose 1,6-bisphosphate. ATP + D-Fructose 6-phosphate <=> ADP + D-Fructose 1,6-bisphosphate (R00756, EC 2.7.1.11). Catalysed by 6-phosphofructokinase 1: AL1_31890; ATP-dependent phosphofructokinase / diphosphate-dependent phosphofructokinase: AL1_03080.
4. D-Fructose 1,6-bisphosphate <=> Glycerone phosphate + D-Glyceraldehyde 3-phosphate (R01068, EC 4.1.2.13). Catalysed by fructose-bisphosphate aldolase, class II: AL1_22030; fructose-bisphosphate aldolase, class I: AL1_06580.
5. Glycerone phosphate <=> D-Glyceraldehyde 3-phosphate. D-Glyceraldehyde 3-phosphate <=> Glycerone phosphate (R01015, EC 5.3.1.1). Catalysed by triosephosphate isomerase (TIM): AL1_18110.
6. D-Glyceraldehyde 3-phosphate <=> 3-Phospho-D-glyceroyl phosphate. D-Glyceraldehyde 3-phosphate + Orthophosphate + NAD+ <=> 3-Phospho-D-glyceroyl phosphate + NADH + H+ (R01061, EC 1.2.1.12). Catalysed by glyceraldehyde 3-phosphate dehydrogenase (phosphorylating): AL1_24060.
7. 3-Phospho-D-glyceroyl phosphate <=> 3-Phospho-D-glycerate. ATP + 3-Phospho-D-glycerate <=> ADP + 3-Phospho-D-glyceroyl phosphate (R01512, EC 2.7.2.3). Catalysed by phosphoglycerate kinase: AL1_15750.
8. 3-Phospho-D-glycerate <=> 2-Phospho-D-glycerate. 2-Phospho-D-glycerate <=> 3-Phospho-D-glycerate (R01518, EC 5.4.2.11, 5.4.2.12). Catalysed by 2,3-bisphosphoglycerate-dependent phosphoglycerate mutase: AL1_06560; 2,3-bisphosphoglycerate-independent phosphoglycerate mutase: AL1_03860.
9. 2-Phospho-D-glycerate <=> Phosphoenolpyruvate. 2-Phospho-D-glycerate <=> Phosphoenolpyruvate + H2O (R00658, EC 4.2.1.11). Catalysed by enolase 1/2/3: AL1_23010.
10. Phosphoenolpyruvate => Pyruvate. ATP + Pyruvate <=> ADP + Phosphoenolpyruvate (R00200, EC 2.7.1.40). Catalysed by pyruvate kinase: AL1_14040.

## Pyruvate oxidation, pyruvate => acetyl-CoA (module M00307, complete in this genome)
1. Pyruvate + Thiamin diphosphate => 2-(alpha-Hydroxyethyl)thiamine diphosphate. Reaction R00014. No gene is listed for this step.
2. 2-(alpha-Hydroxyethyl)thiamine diphosphate + Enzyme N6-(lipoyl)lysine => [Dihydrolipoyllysine-residue acetyltransferase] S-acetyldihydrolipoyllysine + Thiamin diphosphate. Reaction R03270. No gene is listed for this step.
3. [Dihydrolipoyllysine-residue acetyltransferase] S-acetyldihydrolipoyllysine => Acetyl-CoA + Enzyme N6-(dihydrolipoyl)lysine. Reaction R02569. No gene is listed for this step.
Alternative to steps 1-3: Pyruvate => Acetyl-CoA. Pyruvate + CoA + NAD+ <=> Acetyl-CoA + CO2 + NADH + H+ (R00209, EC 1.2.1.104). Catalysed by dihydrolipoyl dehydrogenase: AL1_07060. Alternatively: 2 Reduced ferredoxin + Acetyl-CoA + CO2 + 2 H+ <=> 2 Oxidized ferredoxin + Pyruvate + CoA (R01196, EC 1.2.7.1, 1.2.7.11). Catalysed by 2-oxoglutarate/2-oxoacid ferredoxin oxidoreductase subunit alpha: AL1_06910; 2-oxoglutarate/2-oxoacid ferredoxin oxidoreductase subunit beta: AL1_00900, AL1_06900; pyruvate-ferredoxin/flavodoxin oxidoreductase: AL1_13430. Alternatively: Pyruvate + CoA + Oxidized flavodoxin <=> Acetyl-CoA + CO2 + Reduced flavodoxin (R10866, EC 1.2.8.1). Catalysed by pyruvate-ferredoxin/flavodoxin oxidoreductase: AL1_13430.
4. Enzyme N6-(dihydrolipoyl)lysine => Enzyme N6-(lipoyl)lysine. Enzyme N6-(dihydrolipoyl)lysine + NAD+ <=> Enzyme N6-(lipoyl)lysine + NADH + H+ (R07618, EC 1.8.1.4). Catalysed by dihydrolipoyl dehydrogenase: AL1_07060.

## CAM (Crassulacean acid metabolism), light (module M00169, complete in this genome)
1. (S)-Malate <=> Pyruvate + CO2. (S)-Malate + NADP+ <=> Pyruvate + CO2 + NADPH + H+ (R00216, EC 1.1.1.40). Catalysed by malate dehydrogenase (oxaloacetate-decarboxylating)(NADP+): AL1_20170.
2. Pyruvate => Phosphoenolpyruvate. ATP + Pyruvate + Orthophosphate <=> AMP + Phosphoenolpyruvate + Diphosphate (R00206, EC 2.7.9.1). Catalysed by pyruvate, orthophosphate dikinase: AL1_13210.

## Reductive pentose phosphate cycle (Calvin cycle) (module M00165, partly present)
1. CO2 + D-Ribulose 1,5-bisphosphate => 3-Phospho-D-glycerate. Reaction R00024. No gene is listed for this step.
2. 3-Phospho-D-glycerate <=> 3-Phospho-D-glyceroyl phosphate. Reaction R01512 (AL1_15750), as in step 7 of module M00001.
3. 3-Phospho-D-glyceroyl phosphate <=> D-Glyceraldehyde 3-phosphate. Reaction R01061 (AL1_24060), as in step 6 of module M00001.
4. D-Glyceraldehyde 3-phosphate <=> Glycerone phosphate. Reaction R01015 (AL1_18110), as in step 5 of module M00001.
5. D-Glyceraldehyde 3-phosphate + Glycerone phosphate <=> D-Fructose 1,6-bisphosphate. Reaction R01068 (AL1_22030, AL1_06580), as in step 4 of module M00001.
6. D-Fructose 1,6-bisphosphate => D-Fructose 6-phosphate. Reaction R00762. No gene is listed for this step.
7. D-Fructose 6-phosphate + D-Glyceraldehyde 3-phosphate <=> D-Erythrose 4-phosphate + D-Xylulose 5-phosphate (R01067, EC 2.2.1.1). Catalysed by transketolase: AL1_25370.
8. D-Erythrose 4-phosphate + Glycerone phosphate => Sedoheptulose 1,7-bisphosphate. Sedoheptulose 1,7-bisphosphate <=> Glycerone phosphate + D-Erythrose 4-phosphate (R01829, EC 4.1.2.13). Catalysed by fructose-bisphosphate aldolase, class II: AL1_22030; fructose-bisphosphate aldolase, class I: AL1_06580.
9. From the product of step 7: D-Erythrose 4-phosphate + D-Fructose 6-phosphate <=> Sedoheptulose 7-phosphate + D-Glyceraldehyde 3-phosphate. Reaction R08575. No gene is listed for this step.
10. From the product of step 8: Sedoheptulose 1,7-bisphosphate => Sedoheptulose 7-phosphate. Reaction R01845. No gene is listed for this step.
11. Sedoheptulose 7-phosphate + D-Glyceraldehyde 3-phosphate <=> D-Ribose 5-phosphate + D-Xylulose 5-phosphate (R01641, EC 2.2.1.1). Catalysed by transketolase: AL1_25370.
12. D-Ribose 5-phosphate <=> D-Ribulose 5-phosphate (R01056, EC 5.3.1.6). Catalysed by ribose 5-phosphate isomerase B: AL1_20880.
13. From the product of step 11: D-Xylulose 5-phosphate <=> D-Ribulose 5-phosphate. D-Ribulose 5-phosphate <=> D-Xylulose 5-phosphate (R01529, EC 5.1.3.1). Catalysed by ribulose-phosphate 3-epimerase: AL1_19960.
14. D-Ribulose 5-phosphate => D-Ribulose 1,5-bisphosphate. Reaction R01523. No gene is listed for this step.

## Reductive citrate cycle (Arnon-Buchanan cycle) (module M00173, partly present)
1. Acetyl-CoA <=> Pyruvate. Reaction R01196 (AL1_06910, AL1_00900, AL1_06900, AL1_13430), as in the alternative to steps 1-3 of module M00307. Alternatively: Reaction R10866 (AL1_13430), as in the alternative to steps 1-3 of module M00307.
2. Pyruvate => Phosphoenolpyruvate. Reaction R00206 (AL1_13210), as in step 2 of module M00169.
3. Phosphoenolpyruvate => Oxaloacetate. Reaction R00345. No gene is listed for this step.
Alternative to steps 2-3: Pyruvate => Oxaloacetate. ATP + Pyruvate + HCO3- <=> ADP + Orthophosphate + Oxaloacetate (R00344, EC 6.4.1.1). Catalysed by pyruvate carboxylase subunit B: AL1_04250.
4. Oxaloacetate <=> (S)-Malate. (S)-Malate + NAD+ <=> Oxaloacetate + NADH + H+ (R00342, EC 1.1.1.37). Catalysed by malate dehydrogenase: AL1_22080, AL1_23160.
5. (S)-Malate <=> Fumarate. (S)-Malate <=> Fumarate + H2O (R01082, EC 4.2.1.2). Catalysed by fumarate hydratase, class I: AL1_22040.
6. Fumarate <=> Succinate. Quinone + Succinate <=> Hydroquinone + Fumarate (R02164, EC 1.3.5.1). Catalysed by succinate dehydrogenase flavoprotein subunit: AL1_31820; succinate dehydrogenase iron-sulfur subunit: AL1_31830; succinate dehydrogenase cytochrome b subunit: AL1_31810.
7. Succinate <=> Succinyl-CoA. Reaction R00405. No gene is listed for this step.
8. Succinyl-CoA <=> 2-Oxoglutarate. 2 Reduced ferredoxin + Succinyl-CoA + CO2 + 2 H+ <=> 2 Oxidized ferredoxin + 2-Oxoglutarate + CoA (R01197, EC 1.2.7.11, 1.2.7.3). Catalysed by 2-oxoglutarate/2-oxoacid ferredoxin oxidoreductase subunit alpha: AL1_06910; 2-oxoglutarate/2-oxoacid ferredoxin oxidoreductase subunit beta: AL1_00900, AL1_06900; 2-oxoglutarate ferredoxin oxidoreductase subunit delta: AL1_06920; 2-oxoglutarate ferredoxin oxidoreductase subunit gamma: AL1_06890.
9. 2-Oxoglutarate <=> Isocitrate. Reaction R00267. No gene is listed for this step.
10. Isocitrate => cis-Aconitate. Reaction R01900. No gene is listed for this step.
11. cis-Aconitate => Citrate. Reaction R01325. No gene is listed for this step.
12. Citrate => (3S)-Citryl-CoA. Reaction R01322. No gene is listed for this step.
13. (3S)-Citryl-CoA => Oxaloacetate + Acetyl-CoA. Reaction R00354. No gene is listed for this step.

## Glycine cleavage system (module M00621, partly present)
1. Glycine + Lipoylprotein => [Protein]-S8-aminomethyldihydrolipoyllysine + CO2. Reaction R03425. No gene is listed for this step.
2. [Protein]-S8-aminomethyldihydrolipoyllysine + Tetrahydrofolate <=> Dihydrolipoylprotein + 5,10-Methylenetetrahydrofolate + Ammonia (R04125, EC 2.1.2.10). Catalysed by glycine cleavage system T protein (aminomethyltransferase): AL1_21600.
3. Dihydrolipoylprotein => Lipoylprotein. Dihydrolipoylprotein + NAD+ <=> Lipoylprotein + NADH + H+ (R03815, EC 1.8.1.4). Catalysed by dihydrolipoyl dehydrogenase: AL1_07060.
4. From the substrate of step 2: Glycine + Tetrahydrofolate => Ammonia + 5,10-Methylenetetrahydrofolate. Glycine + Tetrahydrofolate + NAD+ <=> 5,10-Methylenetetrahydrofolate + Ammonia + CO2 + NADH + H+ (R01221, EC 1.4.1.27). Catalysed by dihydrolipoyl dehydrogenase: AL1_07060; glycine cleavage system T protein (aminomethyltransferase): AL1_21600; glycine cleavage system H protein: AL1_23170.

## Serine biosynthesis, glycerate-3P => serine (module M00020, partly present)
1. 3-Phospho-D-glycerate => 3-Phosphonooxypyruvate. 3-Phospho-D-glycerate + NAD+ <=> 3-Phosphonooxypyruvate + NADH + H+ (R01513, EC 1.1.1.95). Catalysed by D-3-phosphoglycerate dehydrogenase / 2-oxoglutarate reductase: AL1_06940.
2. 3-Phosphonooxypyruvate => O-Phospho-L-serine. O-Phospho-L-serine + 2-Oxoglutarate <=> 3-Phosphonooxypyruvate + L-Glutamate (R04173, EC 2.6.1.52). Catalysed by phosphoserine aminotransferase: AL1_06950.
3. O-Phospho-L-serine => L-Serine. Reaction R00582. No gene is listed for this step.

## Further reactions
(R)-Methylmalonyl-CoA <=> Succinyl-CoA (R00833, EC 5.4.99.2). Catalysed by methylmalonyl-CoA mutase: AL1_29930, AL1_29940.
Hydrogen peroxide => Oxygen. 2 Hydrogen peroxide <=> Oxygen + 2 H2O (R00009, EC 1.11.1.6). Catalysed by catalase: AL1_12360.
Glycine => L-Serine. 5,10-Methylenetetrahydrofolate + Glycine + H2O <=> Tetrahydrofolate + L-Serine (R00945, EC 2.1.2.1). Catalysed by glycine hydroxymethyltransferase: AL1_05020.
Acetate <=> Acetyl phosphate. ATP + Acetate <=> ADP + Acetyl phosphate (R00315, EC 2.7.2.1). Catalysed by acetate kinase: AL1_14100.
Acetate => Acetyl-CoA. ATP + Acetate + CoA <=> AMP + Diphosphate + Acetyl-CoA (R00235, EC 6.2.1.1). Catalysed by acetyl-CoA synthetase: AL1_32270.
10-Formyltetrahydrofolate => 5,10-Methenyltetrahydrofolate. 5,10-Methenyltetrahydrofolate + H2O <=> 10-Formyltetrahydrofolate + H+ (R01655, EC 3.5.4.9). Catalysed by methylenetetrahydrofolate dehydrogenase (NADP+) / methenyltetrahydrofolate cyclohydrolase: AL1_30700.
5,10-Methenyltetrahydrofolate => 5,10-Methylenetetrahydrofolate. 5,10-Methylenetetrahydrofolate + NADP+ <=> 5,10-Methenyltetrahydrofolate + NADPH (R01220, EC 1.5.1.5). Catalysed by methylenetetrahydrofolate dehydrogenase (NADP+) / methenyltetrahydrofolate cyclohydrolase: AL1_30700.
5,10-Methylenetetrahydrofolate => 5-Methyltetrahydrofolate. 5-Methyltetrahydrofolate + NAD+ <=> 5,10-Methylenetetrahydrofolate + NADH + H+ (R07168, EC 1.5.1.54). Catalysed by methylenetetrahydrofolate reductase (NADH): AL1_25310.
2-Dehydro-3-deoxy-D-gluconate => 2-Dehydro-3-deoxy-6-phospho-D-gluconate. ATP + 2-Dehydro-3-deoxy-D-gluconate <=> ADP + 2-Dehydro-3-deoxy-6-phospho-D-gluconate (R01541, EC 2.7.1.45). Catalysed by 2-dehydro-3-deoxygluconokinase: AL1_02720, AL1_02750.
Oxaloacetate => Phosphoenolpyruvate. ATP + Oxaloacetate <=> ADP + Phosphoenolpyruvate + CO2 (R00341, EC 4.1.1.49). Catalysed by phosphoenolpyruvate carboxykinase (ATP): AL1_10680.
D-Ribose 5-phosphate <=> 5-Phospho-alpha-D-ribose 1-diphosphate. ATP + D-Ribose 5-phosphate <=> AMP + 5-Phospho-alpha-D-ribose 1-diphosphate (R01049, EC 2.7.6.1). Catalysed by ribose-phosphate pyrophosphokinase: AL1_01990.
2-Oxoglutarate => Succinyl-CoA. 2-Oxoglutarate + CoA + NAD+ <=> Succinyl-CoA + CO2 + NADH + H+ (R08549, EC 1.2.1.105). Catalysed by dihydrolipoyl dehydrogenase: AL1_07060.
alpha-D-Glucose 6-phosphate <=> beta-D-Fructose 6-phosphate (R02740, EC 5.3.1.9). Catalysed by glucose-6-phosphate isomerase: AL1_21660.
L-Serine => Ammonia + Pyruvate. L-Serine <=> Pyruvate + Ammonia (R00220, EC 4.3.1.17). Catalysed by L-serine dehydratase: AL1_26830.

## Modules complete in this genome
Glycolysis, core module involving three-carbon compounds (M00002)
PRPP biosynthesis, ribose-5P => PRPP (M00005)
Glycolysis (Embden-Meyerhof pathway), glucose => pyruvate (M00001)
Pyruvate oxidation, pyruvate => acetyl-CoA (M00307)
CAM (Crassulacean acid metabolism), light (M00169)
